AGORA2 Bacteroides sp D20: Ubiquinone and other terpenoid-quinone biosynthesis
Organism: Bacteroides sp D20
7 reactions and 7 genes.

1. 1,4-dihydroxy-2-naphthoyl-CoA hydrolase
   1,4-Dihydroxy-2-naphthoyl-CoA + H2O => CoA + 1,4-Dihydroxy-2-naphthoate + H+  (cytosol)
   Genes: 585543.3.2762.peg

2. 1,4-dihydroxy-2-naphthoate octaprenyltransferase (EC 2.5.1.74)
   1,4-Dihydroxy-2-naphthoate + Phytyl diphosphate <=> CO2 + Demethylphylloquinone + H+ + Diphosphate  (cytosol)
   Genes: 585543.3.peg.2496 or 585543.3.peg.380
   MetaNetX MNXR74896

3. 2-heptaprenyl-1,4-naphthoquinone methyltransferase (EC 2.1.1.163), EC 2.1.1.-
   S-Adenosyl-L-methionine + Demethylphylloquinone <=> S-Adenosyl-L-homocysteine + H+ + phylloquinone  (cytosol)
   Genes: 585543.3.peg.342 or 585543.3.peg.342
   MetaNetX MNXR74897

4. S-adenosylmethione:2-demthylmenaquinone methyltransferase (menaquinone 8)
   2-Demethylmenaquinone 8 + S-Adenosyl-L-methionine <=> S-Adenosyl-L-homocysteine + H+ + Menaquinone 8  (cytosol)
   Genes: 585543.3.342.peg
   MetaNetX MNXR68360

5. 1,4-dihydroxy-2-naphthoate octaprenyltransferase
   1,4-Dihydroxy-2-naphthoate + all-trans-Octaprenyl diphosphate => 2-Demethylmenaquinone 8 + CO2 + H+ + Diphosphate  (cytosol)
   Genes: 585543.3.380.peg or 585543.3.2496.peg

6. 1,4-dihydroxy-2-naphthoate octaprenyltransferase, EC 2.5.1.74
   1,4-Dihydroxy-2-naphthoate + H+ + all-trans-Octaprenyl diphosphate => 2-Demethylmenaquinol 8 + CO2 + Diphosphate  (cytosol)
   Genes: 585543.3.peg.2496 or 585543.3.peg.380
   MetaNetX MNXR55224

7. 2-succinyl-6-hydroxy-2,4-cyclohexadiene-1-carboxylate synthase, EC 4.2.99.20
   2-Succinyl-5-enolpyruvyl-6-hydroxy-3-cyclohexene-1-carboxylate => 2-Succinyl-6-hydroxy-2,4-cyclohexadiene-1-carboxylate + Pyruvate  (cytosol)
   Genes: 585543.3.2762.peg
   MetaNetX MNXR57288

Genes: 585543.3.342.peg, 585543.3.peg.2496, 585543.3.peg.380, 585543.3.380.peg, 585543.3.2496.peg, 585543.3.2762.peg, 585543.3.peg.342